Organism: Rattus norvegicus
Category: Metabolic

Description:
A triglyceride (TG, triacylglycerol, TAG, or triacylglyceride) is an ester derived from glycerol and three fatty acids. Triglycerides are the main constituents of body fat in humans and other animals, as well as vegetable fat. They are also present in the blood to enable the bidirectional transference of adipose fat and blood glucose from the liver, and are a major component of human skin oils (Wikipedia). De novo biosynthesis of triglycerides is also known as the phosphatidic acid pathway, and it is mainly associated with the liver and adipose tissue. All membrane-localized enzymes are coloured dark green in the image. First, dihydroxyacetone phosphate (or glycerone phosphate) from glycolysis is used by the cytosolic enzyme glycerol-3-phosphate dehydrogenase [NAD(+)] to synthesize sn-glycerol 3-phosphate. Second, the mitochondrial outer membrane enzyme glycerol-3-phosphate acyltransferase esterifies an acyl-group to the sn-1 position of sn-glycerol 3-phosphate to form 1-acyl-sn-glycerol 3-phosphate (lysophosphatidic acid or LPA). The next three steps are localized to the endoplasmic reticulum membrane. The enzyme 1-acyl-sn-glycerol-3-phosphate acyltransferase converts LPA into phosphatidic acid (1,2-diacyl-sn-glycerol 3-phosphate) by esterifying an acyl-group to the sn-2 position of the glycerol backbone. Next, magnesium-dependent phosphatidate phosphatase catalyzes the conversion of phosphatidic acid into diacylglycerol. Last, the enzyme diacylglycerol O-acyltransferase synthesizes triacylglycerol from diacylglycerol and a fatty acyl-CoA.

Proteins:
Glycerol-3-phosphate dehydrogenase [NAD(+)] (Gpd1l, D3ZAP9); Glycerol-3-phosphate acyltransferase 2, mitochondrial (Gpat2, D3ZI76); 1-acylglycerol-3-phosphate O-acyltransferase 1; Lipin 2; Diacylglycerol O-acyltransferase 1 (Dgat1, Q9ERM3)

Metabolites:
Clupanodonoyl-CoA; Coenzyme A; DG(18:0/18:4(6Z,9Z,12Z,15Z)/0:0); Dihydroxyacetone phosphate; Glycerol 3-phosphate; Hydrogen Ion; LPA(18:0/0:0); NAD; NADH; PA(18:0/18:4(6Z,9Z,12Z,15Z)); Phosphate; Stearidonoyl-CoA; Stearoyl-CoA; TG(18:0/18:4(6Z,9Z,12Z,15Z)/22:5(7Z,10Z,13Z,16Z,19Z)); Water

Reactions:
1. NADH + Dihydroxyacetone phosphate + Hydrogen Ion => NAD + Glycerol 3-phosphate; enzyme: Glycerol-3-phosphate dehydrogenase [NAD(+)], cytoplasmic (Gpd1l)
2. Stearoyl-CoA + Glycerol 3-phosphate => Coenzyme A + LPA(18:0/0:0); enzyme: Glycerol-3-phosphate acyltransferase 2, mitochondrial (Gpat2)
3. Transport: LPA(18:0/0:0) [Mitochondrial Outer Membrane] => LPA(18:0/0:0) [Endoplasmic Reticulum Membrane]
4. LPA(18:0/0:0) + Stearidonoyl-CoA => Coenzyme A + PA(18:0/18:4(6Z,9Z,12Z,15Z)); enzyme: 1-acylglycerol-3-phosphate O-acyltransferase 1
5. Water + PA(18:0/18:4(6Z,9Z,12Z,15Z)) => DG(18:0/18:4(6Z,9Z,12Z,15Z)/0:0) + Phosphate; enzyme: Lipin 2
6. Clupanodonoyl-CoA + DG(18:0/18:4(6Z,9Z,12Z,15Z)/0:0) => Coenzyme A + TG(18:0/18:4(6Z,9Z,12Z,15Z)/22:5(7Z,10Z,13Z,16Z,19Z)); enzyme: Diacylglycerol O-acyltransferase (Dgat1)

Linked pathways:
Glycolysis via Dihydroxyacetone phosphate

Pathway: De Novo Triacylglycerol Biosynthesis TG(18:0/18:4(6Z,9Z,12Z,15Z)/22:5(7Z,10Z,13Z,16Z,19Z)) (SMP0089959, PW090979)